One subsystem of Model Exported from COBRA Toolbox (hongzhonglu/yeast_GEM_multi_omics_analysis), a genome-scale metabolic model of Saccharomyces cerevisiae S288C: 50 reactions and 26 genes.

- 2 ATP + bicarbonate + H2O + L-glutamine -> 2 ADP + carbamoyl phosphate + 2 H+ + L-glutamate + phosphate in the cytoplasm. carbamoyl-phosphate synthase (glutamine-hydrolysing), encoded by URA2 [YJL130C] and CPA2 [YJR109C] and CPA1 [YOR303W].
- carbamoyl phosphate + L-aspartate -> H+ + N-carbamoyl-L-aspartate + phosphate in the cytoplasm. aspartate carbamoyltransferase, encoded by URA2 [YJL130C].
- (S)-dihydroorotate + H2O <-> H+ + N-carbamoyl-L-aspartate in the cytoplasm. dihydroorotase, encoded by URA4 [YLR420W].
- dCMP + H+ + H2O <-> ammonium + dUMP in the cytoplasm. dCMP deaminase, encoded by DCD1 [YHR144C].
- 5,10-methylenetetrahydrofolate + dUMP -> dihydrofolic acid + dTMP in the cytoplasm. thymidylate synthase, encoded by CDC21 [YOR074C].
- ATP + dUMP -> ADP + dUDP in the cytoplasm. uridylate kinase (dUMP), encoded by URA6 [YKL024C].
- ATP + dUDP <-> ADP + dUTP in the cytoplasm. nucleoside diphosphate kinase, encoded by YNK1 [YKL067W].
- dUTP + H2O -> diphosphate + dUMP + H+ in the cytoplasm. dUTP diphosphatase, encoded by HAM1 [YJR069C] or DUT1 [YBR252W].
- dUMP + H2O -> 2'-deoxyuridine + phosphate in the cytoplasm. 5'-nucleotidase (dUMP), no gene assigned.
- 2'-deoxyuridine + ATP -> ADP + dUMP + H+ in the cytoplasm. deoxyuridine kinase (ATP:deoxyuridine), no gene assigned.
- (S)-dihydroorotate + fumarate -> orotate + succinate in the cytoplasm. dihydoorotic acid dehydrogenase, encoded by URA1 [YKL216W].
- diphosphate + orotidine 5'-(dihydrogen phosphate) <-> orotate + PRPP in the cytoplasm. orotate phosphoribosyltransferase, encoded by URA5 [YML106W] or URA10 [YMR271C].
- H2O + UDP -> H+ + phosphate + UMP in the cytoplasm. nucleoside diphosphatase, encoded by YND1 [YER005W].
- ATP + UMP -> ADP + UDP in the cytoplasm. UMP kinase, encoded by URA6 [YKL024C].
- ATP + dTDP -> ADP + dTTP in the cytoplasm. nucleoside diphosphate kinase, encoded by YNK1 [YKL067W].
- ATP + UDP -> ADP + UTP in the cytoplasm. nucleoside-diphosphate kinase (ATP:UDP), encoded by YNK1 [YKL067W].
- ATP + H2O + L-glutamine + UTP -> ADP + CTP + 2 H+ + L-glutamate + phosphate in the cytoplasm. CTP synthase (glutamine), encoded by URA7 [YBL039C] or URA8 [YJR103W].
- CTP + H2O -> CDP + H+ + phosphate in the cytoplasm. nucleoside triphosphatase, encoded by YND1 [YER005W].
- CDP + H2O -> CMP + H+ + phosphate in the cytoplasm. nucleoside diphosphatase, encoded by YND1 [YER005W].
- ATP + CDP -> ADP + CTP in the cytoplasm. nucleoside diphosphate kinase, encoded by YNK1 [YKL067W].
- CTP + H+ + TRX1 -> dCTP + H2O + TRX1 disulphide in the cytoplasm. ribonucleoside-triphosphate reductase (CTP), encoded by TRX2 [YGR209C]. alternative MetaNetX ID MNXR137378 (PR #220) | model.S(601,742) curated (PR #222)
- CDP + H+ + TRX1 -> dCDP + H2O + TRX1 disulphide in the cytoplasm. ribonucleotide reductase, encoded by RNR1 [YER070W] or RNR4 [YGR180C] or RNR3 [YIL066C] or RNR2 [YJL026W]. alternative MetaNetX ID MNXR137339 (PR #220) | model.S(601,747) curated (PR #222)
- ATP + dCDP -> ADP + dCTP in the cytoplasm. nucleoside diphosphate kinase, encoded by YNK1 [YKL067W].
- ATP + dCMP <-> ADP + dCDP in the cytoplasm. cytidylate kinase (dCMP), encoded by URA6 [YKL024C].
- ammonium + ATP + UTP -> ADP + CTP + 2 H+ + phosphate in the cytoplasm. CTP synthase (NH3), encoded by URA7 [YBL039C] or URA8 [YJR103W].
- H2O + UTP -> H+ + phosphate + UDP in the cytoplasm. nucleoside triphosphatase, encoded by YND1 [YER005W].
- H+ + UTP + TRX1 -> dUTP + H2O + TRX1 disulphide in the cytoplasm. ribonucleoside-triphosphate reductase (UTP), encoded by TRX2 [YGR209C]. alternative MetaNetX ID MNXR137379 (PR #220) | model.S(601,744) curated (PR #222)
- H+ + orotidine 5'-(dihydrogen phosphate) -> CO2 + UMP in the cytoplasm. orotidine-5'-phosphate decarboxylase, encoded by URA3 [YEL021W].
- CDP + H+ + TRX1 -> dCDP + H2O + TRX1 disulphide in the cytoplasm. ribonucleotide reductase, encoded by RNR1 [YER070W] or RNR4 [YGR180C] or RNR3 [YIL066C] or RNR2 [YJL026W]. alternative MetaNetX ID MNXR137339 (PR #220) | model.S(607,748) curated (PR #222)
- ATP + UMP -> ADP + UDP in the cytoplasm. UMP kinase, encoded by URA6 [YKL024C].
- ATP + dUMP -> ADP + dUDP in the cytoplasm. uridylate kinase (dUMP), encoded by URA6 [YKL024C].
- CMP + H2O -> cytosine + ribose-5-phosphate in the cytoplasm. CMP nucleosidase, no gene assigned.
- ribose-5-phosphate + uracil <-> H2O + pseudouridine 5'-phosphate in the cytoplasm. yUMP synthetase, encoded by DEG1 [YFL001W] or PUS2 [YGL063W] or PUS4 [YNL292W] or PUS1 [YPL212C].
- ATP + CMP -> ADP + CDP in the cytoplasm. cytidylate kinase (CMP), encoded by URA6 [YKL024C].
- H2O + uridine 2'-phosphate -> phosphate + uridine in the cytoplasm. alkaline phosphatase, no gene assigned.
- phosphate + uridine <-> alpha-D-ribose 1-phosphate(2-) + uracil in the cytoplasm. pyrimidine-nucleoside phosphorylase (uracil), no gene assigned.
- H2O + 3'-UMP -> phosphate + uridine in the cytoplasm. Uridine 3'-monophosphate phosphohydrolase, no gene assigned.
- H2O + cytidine 2'-phosphate -> cytidine + phosphate in the cytoplasm. alkaline phosphatase, no gene assigned.
- H2O + thymidine 3'-monophosphate -> phosphate + thymidine in the cytoplasm. deoxynucleotide 3'-phosphatase, no gene assigned.
- ATP + thymidine -> ADP + dTMP + H+ in the cytoplasm. thymidine kinase (ATP:thymidine), no gene assigned.
- H2O + thymidine 5'-monophosphate -> phosphate + thymidine in the cytoplasm. nucleotide-specific phosphatase (thymidine 5'-monophosphate), no gene assigned. added after the Biolog update (PR #149); thymidine 5'-monophosphate_P Source
- ATP + CDP -> ADP + CTP in the cytoplasm. nucleoside diphosphate kinase, encoded by YNK1 [YKL067W]. New rxns from databases curation (PR #304)
- ATP + dADP -> ADP + dATP in the cytoplasm. nucleoside diphosphate kinase, encoded by YNK1 [YKL067W]. New rxns from databases curation (PR #304)
- ATP + dCDP -> ADP + dCTP in the cytoplasm. nucleoside diphosphate kinase, encoded by YNK1 [YKL067W]. New rxns from databases curation (PR #304)
- ATP + dGDP -> ADP + dGTP in the cytoplasm. nucleoside diphosphate kinase, encoded by YNK1 [YKL067W]. New rxns from databases curation (PR #304)
- ATP + dTDP -> ADP + dTTP in the cytoplasm. nucleoside diphosphate kinase, encoded by YNK1 [YKL067W]. New rxns from databases curation (PR #304)
- ATP + GDP -> ADP + GTP in the cytoplasm. nucleoside diphosphate kinase, encoded by YNK1 [YKL067W]. New rxns from databases curation (PR #304)
- ATP + IDP -> ADP + ITP in the cytoplasm. nucleoside diphosphate kinase, encoded by YNK1 [YKL067W]. New rxns from databases curation (PR #304)
- ATP + dIDP <-> ADP + dITP in the cytoplasm. nucleoside diphosphate kinase, encoded by YNK1 [YKL067W]. New rxns from databases curation (PR #304)
- ATP + dUDP <-> ADP + dUTP in the cytoplasm. nucleoside diphosphate kinase, encoded by YNK1 [YKL067W]. New rxns from databases curation (PR #304)

Subsystem: Pyrimidine metabolism